Lysine degradation in Bradyrhizobium japonicum USDA 6
Subsystem of KBase model GCF_000284375.1, a genome-scale metabolic model of Bradyrhizobium japonicum USDA 6. It holds 3 reactions and 9 genes.
The model file names no subsystems; reactions are grouped by the subsystem or pathway that their identifiers have in BiGG, VMH, KEGG or MetaCyc, so a group may be only a fragment of its pathway.

1. 6-Amino-2-oxohexanoate cyclation (rxn02916_c0)
   2-Oxo-6-aminocaproate -> H2O + H+ + delta1-Piperideine-2-carboxylate  (cytosol)

2. L-Lysine 2,3-aminomutase (rxn00321_c0), EC 5.4.3.2
   L-Lysine <-> L-beta-Lysine  (cytosol)
   Genes: BJ6T_RS26025

3. Butanoyl-CoA:(acceptor) 2,3-oxidoreductase (rxn00868_c0), EC 1.3.1.44, 1.3.8.1
   NADH + H+ + Crotonyl-CoA -> NAD + Butyryl-CoA  (cytosol)
   Genes: (BJ6T_RS07500 and BJ6T_RS07505) or (BJ6T_RS04890 and BJ6T_RS35695 and BJ6T_RS25815 and BJ6T_RS00695 and BJ6T_RS12665 and BJ6T_RS10360)